One subsystem of 1461580.3 (emmamglass/ProbioticsAndWomensHealth), a genome-scale metabolic model of Neobacillus jeddahensis: 43 reactions and 57 genes.
The model file names no subsystems; reactions are grouped by the subsystem or pathway that their identifiers have in BiGG, VMH, KEGG or MetaCyc, so a group may be only a fragment of its pathway.
The model names genes by KEGG entries, such as fbt:D770_25305. These are probably homologs, not this organism's own genes.

- 4-Guanidinobutanamide + H2O → 4-Guanidinobutanoate + NH3 in the cytosol. 4-Guanidinobutanamide amidohydrolase (EC 3.5.1.4), encoded by fbt:D770_25305 or lagg:B0E33_10030 or vei:Veis_0353.
- D-Aspartate + 4-Hydroxy-2-oxoglutarate ⇌ Oxaloacetate + 4-Hydroxy-L-glutamate in the cytosol. D-Aspartate:2-oxoglutarate aminotransferase (EC 2.6.1.21), encoded by nmk:CHR53_21560.
- 4-Hydroxy-L-glutamate + NADH + 2 H+ ⇌ L-4-Hydroxyglutamatesemialdehyde + H2O + NAD in the cytosol. L-erythro-4-Hydroxyglutamate:NAD+ oxidoreductase (EC 1.5.1.12, 1.5.99.8), encoded by gst:HW35_11780 or pbs:Plabr_2626.
- L-Arginine + H+ ⇌ CO2 + Agmatine in the cytosol. ARGDC (EC 4.1.1.19), encoded by apak:AP3564_05045 or gst:HW35_15965.
- Agmatine + H2O → Urea + Putrescine in the cytosol. Agmatinase (EC 3.5.3.11), encoded by bmq:BMQ_5191.
- ATP + Urea + H2CO3 ⇌ Allophanate + ADP + Phosphate + H+ in the cytosol. Urea:carbon-dioxide ligase (ADP-forming) (EC 6.3.4.6), encoded by hadh:FRZ61_06650.
- Allophanate + H2O + 3 H+ → 2 CO2 + 2 NH3 in the cytosol. Urea-1-carboxylate amidohydrolase (EC 3.5.1.54), encoded by ndp:E2C04_14660 or psb:Psyr_2720.
- H2O + L-Arginine ⇌ Ornithine + Urea in the cytosol. ARGINASE-RXN (EC 3.5.3.1), encoded by gst:HW35_11060.
- 2-Oxoglutarate + Ornithine ⇌ L-Glutamate + L-Glutamate5-semialdehyde in the cytosol. L-Ornithine:2-oxo-acid aminotransferase (EC 2.6.1.13), encoded by nmk:CHR53_22505.
- N-Acetylornithine + L-Glutamate ⇌ N-Acetyl-L-glutamate + Ornithine in the cytosol. 2-N-acetyl-L-ornithine:L-glutamate N-acetyltransferase (EC 2.3.1.35), encoded by gst:HW35_14130.
- Ornithine → L-Proline + NH3 in the cytosol. L-Ornithine Ammonia-Lyase (Cyclizing; L-Proline-Forming) (EC 4.3.1.12), encoded by car:cauri_1343 or rhx:AMK02_PD00141.
- L-Proline → D-Proline in the cytosol. Proline Racemase (EC 5.1.1.4), encoded by hdi:HDIA_0807.
- NADP + L-Proline ⇌ NADPH + 2 H+ + 1-Pyrroline-5-carboxylate in the cytosol. 1-pyrroline-5-carboxylate reductase (EC 1.5.1.2), encoded by blh:BaLi_c15310 or bhk:B4U37_05635 or gst:HW35_03815.
- NAD + L-Proline ⇌ NADH + 2 H+ + 1-Pyrroline-5-carboxylate in the cytosol. 1-pyrroline-5-carboxylate reductase (EC 1.5.1.2), encoded by blh:BaLi_c15310 or bhk:B4U37_05635 or gst:HW35_03815.
- Ornithine + Carbamoylphosphate → Phosphate + H+ + Citrulline in the cytosol. Carbamoyl-phosphate:L-ornithine carbamoyltransferase (EC 2.1.3.3), encoded by nmk:CHR53_06580 or prd:F7984_16575.
- N-Acetyl-L-citrulline + H2O ⇌ Acetate + Citrulline in the cytosol. N-acetyl-L-citrulline amidohydrolase (EC 3.5.1.16), encoded by psim:KR76_22665 or gst:HW35_02730.
- H2O + N-Acetylornithine ⇌ Acetate + Ornithine in the cytosol. 2-N-acetyl-L-ornithine amidohydrolase (EC 3.5.1.14, 3.5.1.16), encoded by psim:KR76_22665 or gst:HW35_02730.
- Ornithine + H+ → CO2 + Putrescine in the cytosol. Ornithine Decarboxylase (EC 4.1.1.17), encoded by nsh:GXM_10276.
- Acetyl-CoA + Putrescine → N-Acetylputrescine + CoA + H+ in the cytosol. Acetyl-Coa:Putrescine N-Acetyltransferase (EC 2.3.1.57), encoded by psyh:D0S48_18115 or ega:AL523_15320 or kpf:IX53_01195 or hall:LC1Hm_2442 or cdf:CD630_12120 or bson:S101395_02358.
- H2O + O2 + N-Acetylputrescine → NH3 + H2O2 + N4-Acetylaminobutanal in the cytosol. N-Acetylputrescine:oxygen (EC 1.4.3.4), encoded by pbut:DTO10_07895.
- N4-Acetylaminobutanal + H2O + NAD ⇌ 4-Acetamidobutanoate + NADH + 2 H+ in the cytosol. N4-Acetylaminobutanal:NAD+ oxidoreductase (EC 1.2.1.3), encoded by gtm:GT3921_00415 or bon:A361_12885.
- Pyruvate + Putrescine ⇌ L-Alanine + 4-Aminobutanal in the cytosol. putrescine:pyruvate aminotransferase (EC 2.6.1.-, 2.6.1.113, 2.6.1.29), encoded by gmc:GY4MC1_3649.
- 4-Aminobutanal + H2O + NADP ⇌ GABA + NADPH + 2 H+ in the cytosol. 4-Aminobutyraldehyde:NAD+ oxidoreductase (EC 1.2.1.3), encoded by gtm:GT3921_00415 or bon:A361_12885.
- H2O + NAD + 4-Aminobutanal ⇌ NADH + 2 H+ + GABA in the cytosol. 1-pyrroline dehydrogenase (EC 1.2.1.-, 1.2.1.19, 1.2.1.3), encoded by gtm:GT3921_00415 or bon:A361_12885.
- gamma-Glutamyl-GABA + H2O ⇌ L-Glutamate + GABA in the cytosol. 4-(Glutamylamino)butanoate amidohydrolase (EC 3.5.1.94), encoded by epe:CI789_04200.
- Acetyl-CoA + L-Glutamate → CoA + H+ + N-Acetyl-L-glutamate in the cytosol. Amino-Acid N-Acetyltransferase (EC 2.3.1.1), encoded by gst:HW35_14130 or acp:A2cp1_1084 or erm:EYR00_09665 or dfo:Dform_01666 or bha:BH3772.
- ATP + N-Acetyl-L-glutamate ⇌ ADP + n-acetylglutamyl-phosphate in the cytosol. ACETYLGLUTKIN-RXN (EC 2.7.2.8), encoded by nmk:CHR53_06560.
- n-acetylglutamyl-phosphate + NADPH + H+ ⇌ 2-Acetamido-5-oxopentanoate + NADP + Phosphate in the cytosol. N-Acetyl-G-Glutamyl-Phosphate Reductase, Irreversible, Mitochondrial (EC 1.2.1.38), encoded by nmk:CHR53_06550.
- 2-Oxoglutarate + N-Acetylornithine ⇌ L-Glutamate + 2-Acetamido-5-oxopentanoate in the cytosol. 2-N-acetyl-L-ornithine:2-oxoglutarate 5-aminotransferase (EC 2.6.1.11), encoded by gst:HW35_14140.
- H2O + NAD + L-Glutamate5-semialdehyde ⇌ NADH + L-Glutamate + 2 H+ in the cytosol. L-Glutamate 5-semialdehyde:NAD+ oxidoreductase (EC 1.2.1.88, 1.5.1.12), encoded by gst:HW35_11780 or pbs:Plabr_2626.
- ATP + L-Glutamate ⇌ ADP + L-Glutamyl 5-phosphate in the cytosol. ATP-L-glutamate 5-phosphotransferase (EC 2.7.2.11), encoded by nmk:CHR53_13290.
- L-Glutamyl 5-phosphate + NADPH + H+ → NADP + Phosphate + L-Glutamate5-semialdehyde in the cytosol. Glutamate-5-Semialdehyde Dehydrogenase, Glyoxysome (EC 1.2.1.41), encoded by nmk:CHR53_13285.
- (2S,4R)-2-amino-4-hydroxypentanedioate + 2-Oxoglutarate ⇌ (2R)-2-hydroxy-4-oxopentanedioate + L-Glutamate in the cytosol. L-erythro-4-Hydroxyglutamate:2-oxoglutarate aminotransferase (EC 2.6.1.1, 2.6.1.23), encoded by gst:HW35_03185.
- Creatinine + H2O + H+ ⇌ N-Methylhydantoin + NH3 in the cytosol. Creatinine iminohydrolase (EC 3.5.4.1, 3.5.4.21), encoded by meye:TL18_00830.
- N-Methylhydantoin + 2 H2O + ATP → N-Carbamoylsarcosine + ADP + Phosphate + 2 H+ in the cytosol. N-Methylimidazolidine-2,4-dione amidohydrolase (ATP-hydrolysing) (EC 3.5.2.14), encoded by nmk:CHR53_14295 or nmk:CHR53_14290.
- gamma-L-Glutamylputrescine + H2O + O2 → gamma-glutamyl-gamma-butyraldehyde + NH3 + H2O2 in the cytosol. rxn05124 (EC 1.4.3.-, 1.4.3.M3), encoded by bac:BamMC406_5161 or btt:HD73_0482.
- Creatinine + H2O ⇌ Creatine in the cytosol. Creatinine amidohydrolase (EC 3.5.2.10), encoded by crs:FQB35_12790.
- Creatine + ATP ⇌ Phosphocreatine + ADP + H+ in the cytosol. ATP:creatine N-phosphotransferase (EC 2.7.3.2), encoded by mfu:LILAB_18960.
- trans-4-Hydroxy-L-proline + NAD ⇌ 3-Hydroxy-L-1-pyrroline-5-carboxylate + NADH + 2 H+ in the cytosol. HPROa (EC 1.5.1.2), encoded by blh:BaLi_c15310 or bhk:B4U37_05635 or gst:HW35_03815.
- NADP + trans-4-Hydroxy-L-proline ⇌ NADPH + 2 H+ + 3-Hydroxy-L-1-pyrroline-5-carboxylate in the cytosol. L-hydroxyproline dehydrogenase (NADP) (EC 1.5.1.2), encoded by blh:BaLi_c15310 or bhk:B4U37_05635 or gst:HW35_03815.
- H2O + L-Arginine → NH3 + Citrulline in the cytosol. ARGININE-DEIMINASE-RXN (EC 3.5.3.6), encoded by pht:BLM14_25645 or bcu:BCAH820_0407.
- (2S)-2-amino-5-[(3-aminopropyl)amino]pentanoate + H+ → CO2 + Spermidine in the cytosol. carboxyspermidine carboxy-lyase (spermidine-forming) (EC 4.1.1.-, 4.1.1.96), encoded by tap:GZ22_07660.
- (2S)-2-amino-4-[(3-aminopropyl)amino]butanoate + H+ → Bis(3-aminopropyl)amine + CO2 in the cytosol. carboxynorspermidine carboxy-lyase (norspermidine-forming) (EC 4.1.1.-, 4.1.1.96), encoded by tap:GZ22_07660.

Genes: nmk:CHR53_22505, car:cauri_1343, rhx:AMK02_PD00141, fbt:D770_25305, lagg:B0E33_10030, vei:Veis_0353, gst:HW35_14130, acp:A2cp1_1084, erm:EYR00_09665, dfo:Dform_01666, bha:BH3772, gst:HW35_11780, pbs:Plabr_2626, bmq:BMQ_5191, hadh:FRZ61_06650, nmk:CHR53_21560, mfu:LILAB_18960, gtm:GT3921_00415, bon:A361_12885, nmk:CHR53_13285, apak:AP3564_05045, gst:HW35_15965, nmk:CHR53_14295, nmk:CHR53_14290, nmk:CHR53_06550, hdi:HDIA_0807, nmk:CHR53_06580, prd:F7984_16575, nmk:CHR53_13290, gst:HW35_11060, ndp:E2C04_14660, psb:Psyr_2720, psyh:D0S48_18115, ega:AL523_15320, kpf:IX53_01195, hall:LC1Hm_2442, cdf:CD630_12120, bson:S101395_02358, meye:TL18_00830, nmk:CHR53_06560, nsh:GXM_10276, bac:BamMC406_5161, btt:HD73_0482, crs:FQB35_12790, epe:CI789_04200, blh:BaLi_c15310, bhk:B4U37_05635, gst:HW35_03815, pht:BLM14_25645, bcu:BCAH820_0407, gst:HW35_03185, psim:KR76_22665, gst:HW35_02730, gst:HW35_14140, tap:GZ22_07660, gmc:GY4MC1_3649, pbut:DTO10_07895

Subsystem: Arginine and proline metabolism